Vancomycin resistance - Altererythrobacter sp. BO-6
KEGG pathway alh01502
Organism: Altererythrobacter sp. BO-6 (Prokaryotes > Bacteria > Alphaproteobacteria > Altererythrobacter)
The steps and any description are KEGG's general ones. This genome's genes are matched to them by orthology.
Class: Human Diseases > Drug resistance: antimicrobial

Vancomycin (VCM) is a glycopeptide antibiotic agent that inhibits the synthesis of peptidolgycan in the production of bacterial cell walls. It is active in most Gram-positive bacteria and acts by binding to the D-Ala-D-Ala C-terminus of pentapeptide, thus blocking the addition of subunits to the peptidoglycan backbone. The resistance to VCM was first described among enterococci in the late 1980s in Europe. Subsequently, vancomycin-resistant enteococci (VRE) have been observed in many countries. The genes encoding resistance are carried on plasmids that can tranfer themselves from cell to cell and on tranponsons that can jump from plamids to the chromosome. Up to now, at least six resistance operon types are characterized, namely VanA, VanB, VanC, VanD, VanE and VanG. The VanA and VanB operons are detected on plasmids or in the chromosome, whereas the rest are found in the chromosome. In addition, Streptomyces, which is non-pathogenic, non-glycopeptide-producing actinomycete, also shows high-level resistance to VCM. In Streptomyces, novel genes (vanK and vanJ) are characterized with no counterparts found in the resistance clusters of pathogenic bacteria. The expression of vancomycin resistance pathway is induced by the VanS-VanR two component system, and D-Ala-D-Lac or D-Ala-D-Ser dipsipeptides are formed in place of D-Ala-D-Ala dipeptide. Thus, VCM cannot bind to pentadepsipeptide[D-Lac] or pentadepsipeptide[D-Ser]. The D-Ala-D-Lac variation shows high levels of resistance to VCM, especially in VanA type, wheras the D-Ala-D-Ser variation shows low levels of resistance. The modified pepidoglycan can interact with cross-linking enzymes (PBPs), thus cell wall is successfully formed.

[Genes]
- G6N82_12710: D-alanine--D-alanine ligase [K01921; EC 6.3.2.4]
- alr (G6N82_01045): alanine racemase [K01775; EC 5.1.1.1]
- G6N82_12675: UDP-N-acetylmuramoyl-tripeptide--D-alanyl-D-alanine ligase [K01929; EC 6.3.2.10]
- G6N82_12680: phospho-N-acetylmuramoyl-pentapeptide-transferase [K01000; EC 2.7.8.13]
- murG (G6N82_12695): undecaprenyldiphospho-muramoylpentapeptide beta-N-acetylglucosaminyltransferase [K02563; EC 2.4.1.227]
